ubiquinol-7 biosynthesis (prokaryotic) in an organism or community that the file does not name
Subsystem of agita_genomic (mishakula-group/Dechloromonas_agitata_GSM), a genome-scale metabolic model of an organism or community that the file does not name. It holds 6 reactions and 1 gene.

1. S-adenosyl-L-methionine:3-(all-trans-octaprenyl)benzene-1,2-diol 2-O-methyltransferase, EC 2.1.1.222
   S-Adenosyl-L-methionine-c0 + 2-Octaprenyl-6-hydroxyphenol-c0 <-> H+-c0 + S-Adenosyl-homocysteine-c0 + 2-Octaprenyl-6-methoxyphenol-c0  (cytosol)
   Genes: NZ_KI912532_1_3338645_3339340

2. S-adenosyl-L-methionine:2-nonaprenyl-3-methyl-5-hydroxy-6-methoxy-1,4-benzoquinone 3-O-methyltransferase, EC 2.1.1.64
   S-Adenosyl-L-methionine-c0 + 3-Demethylubiquinone-9 <-> S-Adenosyl-homocysteine-c0 + Ubiquinone-9  (cytosol)
   Genes: NZ_KI912532_1_3338645_3339340

3. 5-demethylubiquinone-8 methyltransferase, EC 2.1.1.64
   S-Adenosyl-L-methionine-c0 + 2-Octaprenyl-3-methyl-5-hydroxy-6-methoxy-1,4-benzoquinol-c0 <-> H+-c0 + S-Adenosyl-homocysteine-c0 + Ubiquinol-8-c0  (cytosol)
   Genes: NZ_KI912532_1_3338645_3339340

4. 3-demethylubiquinone-9 3-o-methyltransferase, EC 2.1.1.64
   S-Adenosyl-L-methionine-c0 + 2-Octaprenyl-3-methyl-5-hydroxy-6-methoxy-1,4-benzoquinone <-> H+-c0 + S-Adenosyl-homocysteine-c0 + Ubiquinone-8-c0  (cytosol)
   Genes: NZ_KI912532_1_3338645_3339340

5. S-adenosyl-L-methionine:3-polyprenylcatechol 1-O-methyltransferase, EC 2.1.1.222
   S-Adenosyl-L-methionine-c0 + 3-Polyprenylcatechol <-> H+-c0 + S-Adenosyl-homocysteine-c0 + 2-Polyprenyl-6-methoxyphenol  (cytosol)
   Genes: NZ_KI912532_1_3338645_3339340

6. R08781, EC 2.1.1.64
   S-Adenosyl-L-methionine-c0 + 2-Polyprenyl-3-methyl-5-hydroxy-6-methoxy-1,4-benzoquinone <-> H+-c0 + S-Adenosyl-homocysteine-c0 + Q  (cytosol)
   Genes: NZ_KI912532_1_3338645_3339340